One subsystem of Helicobacter_pylori (ecoevolab/modelajemetabolico2026), a genome-scale metabolic model of Helicobacter pylori: 3 reactions and 8 genes.
The model file names no subsystems; reactions are grouped by the subsystem or pathway that their identifiers have in BiGG, VMH, KEGG or MetaCyc, so a group may be only a fragment of its pathway.

1. 2-oxoglutarate synthase (rev), EC 1.2.7.3
   2-Oxoglutarate + CoA + Oxidized ferredoxin => H+ + CO2 + Reduced ferredoxin + Succinyl-CoA  (cytosol)
   Genes: OW489_RS03340 [WP_000388023_1] and OW489_RS03335 [WP_000885326_1] and OW489_RS03325 [WP_001096903_1] and OW489_RS03330 [WP_120857954_1]
   MetaNetX MNXR102196

2. FRD5, EC 1.3.99.1
   Fumarate + Menaquinol 6 => Menaquinone 6 + Succinate  (cytosol)
   Genes: OW489_RS01430 [WP_000705998_1] and OW489_RS01425 [WP_001282395_1] and OW489_RS01435 [WP_001919525_1]
   MetaNetX MNXR99640

3. MDH4, EC 1.1.99.16
   L-Malate + Menaquinone 6 => Menaquinol 6 + Oxaloacetate  (cytosol)
   Genes: OW489_RS00925 [WP_120858042_1]
   MetaNetX MNXR101442

Subsystem: TCA cycle